Murein Biosynthesis in Bacillus thermoamylovorans 1A1
Subsystem of EMBL GEMs Bacillus thermoamylovorans 1A1, a genome-scale metabolic model of Bacillus thermoamylovorans 1A1. It holds 8 reactions and 4 genes.
The model file names no subsystems; reactions are grouped by the subsystem or pathway that their identifiers have in BiGG, VMH, KEGG or MetaCyc, so a group may be only a fragment of its pathway.

1. Murein D,D-carboxypeptidase (murein5p3p) (periplasm) (MDDCP5pp), EC 3.4.16.4
   H2O + Two linked disacharide pentapeptide and tripeptide murein units (uncrosslinked, middle of chain) => D-Alanine + Two linked disacharide tetrapeptide and tripeptide murein units (uncrosslinked, middle of chain)  (periplasm)
   Genes: WP_034766764.1

2. Murein polymerizing transglycosylase (MPTG)
   2 Undecaprenyl-diphospho-N-acetylmuramoyl-(N-acetylglucosamine)-L-ala-D-glu-meso-2,6-diaminopimeloyl-D-ala-D-ala [cytosol] => 2 H+ [cytosol] + 2 Undecaprenyl diphosphate [cytosol] + Two linked disacharide pentapeptide murein units (uncrosslinked, middle of chain) [periplasm]
   Genes: WP_034769607.1 or WP_034773283.1

3. Murein crosslinking transpeptidase 1A:(A2pm->D-ala) (periplasm) (MCTP1App)
   Two linked disacharide pentapeptide murein units (uncrosslinked, middle of chain) => D-Alanine + Two disacharide linked murein units, pentapeptide crosslinked tetrapeptide (A2pm->D-ala) (middle of chain)  (periplasm)
   Genes: WP_051989078.1

4. Murein D,D-carboxypeptidase (murein5px4p) (periplasm) (MDDCP1pp), EC 3.4.16.4
   H2O + Two disacharide linked murein units, pentapeptide crosslinked tetrapeptide (A2pm->D-ala) (middle of chain) => D-Alanine + Two disacharide linked murein units, tetrapeptide corsslinked tetrapeptide (A2pm->D-ala) (middle of chain)  (periplasm)
   Genes: WP_034766764.1

5. Murein crosslinking transpeptidase 1B:(A2pm->A2pm) (periplasm) (MCTP1Bpp)
   Two linked disacharide pentapeptide murein units (uncrosslinked, middle of chain) => D-Alanyl-D-alanine + Two disacharide linked murein units, pentapeptide corsslinked tripeptide (A2pm->A2pm) (middle of chain)  (periplasm)
   Genes: WP_051989078.1

6. Murein L,D-carboxypeptidase (murein5px3p) (periplasm) (MLDCP3App), EC 3.4.17.13
   H2O + Two disacharide linked murein units, pentapeptide corsslinked tripeptide (A2pm->A2pm) (middle of chain) => D-Alanyl-D-alanine + Two disacharide linked murein units, tripeptide crosslinked tripeptide (A2pm->A2pm) (middle of chain)  (periplasm)

7. Murein D,D-carboxypeptidase (murein5p5p) (periplasm) (MDDCP3pp), EC 3.4.16.4
   H2O + Two linked disacharide pentapeptide murein units (uncrosslinked, middle of chain) => D-Alanine + Two linked disacharide pentapeptide and tetrapeptide murein units (uncrosslinked, middle of chain)  (periplasm)
   Genes: WP_034766764.1

8. Murein D,D-carboxypeptidase (murein5p4p) (periplasm) (MDDCP4pp), EC 3.4.16.4
   H2O + Two linked disacharide pentapeptide and tetrapeptide murein units (uncrosslinked, middle of chain) => D-Alanine + Two linked disacharide tetrapeptide murein units (uncrosslinked, middle of chain)  (periplasm)
   Genes: WP_034766764.1

Genes: WP_051989078.1, WP_034766764.1, WP_034769607.1, WP_034773283.1